Pentose phosphate pathway in Homo sapiens
Subsystem of blankName (saracardoso/Metabolic_Models), a genome-scale metabolic model of Homo sapiens. It holds 29 reactions and 29 genes.

- ribose-5-phosphate -> ribulose-5-phosphate in the endoplasmic reticulum. MAR04351 (EC 5.3.1.6), encoded by RPIA. PMID 14690456, 14988808, 15234337, 2843500. Closed in the default model.
- ribose-1-phosphate -> ribose-5-phosphate in the cytosol. MAR04354 (EC 5.4.2.2, 5.4.2.7), encoded by PGM1 or PGM2. PMID 14953458, 3023765, 5769188, 8050998. Closed in the default model.
- ATP + ribose-5-phosphate -> AMP + H+ + PRPP in the cytosol. MAR04052 (EC 2.7.6.1), encoded by PRPS2 or PRPS1 or PRPS1L1. PMID 11101685, 7572345. Closed in the default model.
- ADP + H+ + ribose-5-phosphate <-> ATP + ribose in the cytosol. MAR04350 (EC 2.7.1.15), encoded by BABAM2 or RBKS. PMID 13295274, 17618002.
- H+ + NADH + ribose <-> NAD+ + ribitol in the cytosol. MAR04841 (EC 1.2.1.5), encoded by ALDH3B1 or ALDH3A1 or ALDH3B2 or ALDH1A3. PMID 15234337.
- ribose-5-phosphate <-> ribulose-5-phosphate in the cytosol. MAR04352 (EC 5.3.1.6), encoded by RPIA. PMID 14690456, 14988808, 15234337, 2843500.
- 2 ribulose-5-phosphate <-> 2 D-xylulose-5-phosphate in the cytosol. Ribulose 5-Phosphate 3-Epimerase (EC 5.1.3.1), encoded by RPE. PMID 4382012, 13575411.
- D-xylulose-5-phosphate + erythrose-4-phosphate <-> fructose-6-phosphate + GAP in the cytosol. MAR04404 (EC 2.2.1.1), encoded by TKTL1 or TKTL2 or TKT. PMID 234468, 2495942, 2843500, 3089282, 5141430, 7115375, 7154948, 9924800.
- GAP + sedoheptulose-7-phosphate <-> erythrose-4-phosphate + fructose-6-phosphate in the cytosol. MAR04565 (EC 2.2.1.2), encoded by TALDO1. PMID 8549825.
- D-xylulose-5-phosphate + ribose-5-phosphate <-> GAP + sedoheptulose-7-phosphate in the cytosol. MAR04501 (EC 2.2.1.1), encoded by TKTL1 or TKTL2 or TKT. PMID 13385248, 2495942.
- D-xylulose-5-phosphate -> ribulose-5-phosphate in the cytosol. MAR04477 (EC 5.1.3.1), encoded by RPE or RPEL1. PMID 15234337, 234468, 2843500. Closed in the default model.
- ADP + H+ + sedoheptulose-1,7-bisphosphate -> ATP + sedoheptulose-7-phosphate in the cytosol. MAR04567 (EC 2.7.1.11), encoded by PFKP or PFKL or PFKM. PMID 4084320, 4272358. Closed in the default model.
- H+ + sedoheptulose-1,7-bisphosphate + UDP -> sedoheptulose-7-phosphate + UTP in the cytosol. MAR04568 (EC 2.7.1.11), encoded by PFKP or PFKL or PFKM. PMID 11945275. Closed in the default model.
- 2-deoxy-D-ribose-1-phosphate -> 2-deoxy-D-ribose-5-phosphate in the cytosol. MAR04710 (EC 5.4.2.7), encoded by PGM2 or ST20. PMID 3023765. Closed in the default model.
- 2-deoxy-D-ribose-5-phosphate -> acetaldehyde + GAP in the cytosol. MAR04398 (EC 4.1.2.4), encoded by DERA. PMID 4989681, 9226884. Closed in the default model.
- ATP + deoxyribose -> 2-deoxy-D-ribose-5-phosphate + ADP + H+ in the cytosol. MAR08074 (EC 2.7.1.15), encoded by BABAM2 or RBKS. Closed in the default model.
- NAD+ + D-Arabitol <-> H+ + L-xylulose + NADH in the cytosol. L-Arabinitol 4-Dehydrogenase (EC 3.1.1.4), no gene assigned. PMID 16435225.
- H2O + Glycyl-Phenylalanine -> glycine + phenylalanine in the cytosol. Hydrolysis of Glycylphenylalanine, no gene assigned. Closed in the default model.
- glucose-6-phosphate + NADP+ -> glucono-1,5-lactone-6-phosphate + H+ + NADPH in the endoplasmic reticulum. MAR04304 (EC 1.1.1.49), encoded by G6PD. PMID 15774558, 16756494, 2753047, 4169027. Closed in the default model.
- glucono-1,5-lactone-6-phosphate + H2O -> 6-phospho-D-gluconate + H+ in the endoplasmic reticulum. MAR04623 (EC 3.1.1.31), encoded by H6PD or PGLS. PMID 3858849, 3932573, 6852020, 971315. Closed in the default model.
- 6-phospho-D-gluconate + NADP+ -> CO2 + NADPH + ribulose-5-phosphate in the endoplasmic reticulum. MAR04473 (EC 1.1.1.44), encoded by PGD. PMID 12398160, 1504088, 15558954, 16756494, 2753047, 3943305, 6212636, 7194116, 7225115, 7623792. Closed in the default model.
- glucono-1,5-lactone-6-phosphate + H+ + NADH -> glucose-6-phosphate + NAD+ in the endoplasmic reticulum. MAR08653 (EC 3.1.1.31), encoded by H6PD or PGLS. Closed in the default model.
- glucono-1,5-lactone-6-phosphate + H+ + NADPH -> glucose-6-phosphate + NADP+ in the cytosol. MAR04306 (EC 1.1.1.49), encoded by G6PD. PMID 15774558, 16756494, 2753047, 4169027. Closed in the default model.
- 3 glucose-6-phosphate + 3 NADP+ -> 3 glucono-1,5-lactone-6-phosphate + 3 H+ + 3 NADPH in the cytosol. Glucose 6-Phosphate Dehydrogenase, encoded by G6PD. PMID 4382012, 13575411.
- glucono-1,5-lactone-6-phosphate + H2O -> 6-phospho-D-gluconate + H+ in the cytosol. MAR04625 (EC 3.1.1.31), encoded by H6PD or PGLS. PMID 3858849, 3932573, 6852020, 971315. Closed in the default model.
- 6-phospho-D-gluconate + NADP+ -> CO2 + NADPH + ribulose-5-phosphate in the cytosol. MAR04474 (EC 1.1.1.44), encoded by PGD. PMID 12398160, 1504088, 15558954, 16756494, 2753047, 3943305, 6212636, 7194116, 7225115, 7623792. Closed in the default model.
- 6-phospho-D-gluconate + ADP + H+ <-> ATP + D-gluconic acid in the cytosol. MAR04476 (EC 2.3.1.57), encoded by SAT1 or SAT2. PMID 10978316.
- 3 6-phospho-D-gluconate + 3 NADP+ -> 3 CO2 + 3 NADPH + 3 ribulose-5-phosphate in the cytosol. Phosphogluconate Dehydrogenase (EC 1.1.1.44), encoded by PGD. PMID 4382012, 13575411.
- 3 glucono-1,5-lactone-6-phosphate + 3 H2O -> 3 6-phospho-D-gluconate + 3 H+ in the cytosol. 6-Phosphogluconolactonase (EC 3.1.1.31), encoded by PGLS. PMID 4382012, 13575411.

Genes: PRPS2, PRPS1, PRPS1L1, G6PD, BABAM2, RBKS, RPIA, PGM1, PGM2, DERA, TKTL1, TKTL2, TKT, PGD, SAT1, SAT2, RPE, RPEL1, TALDO1, PFKP, PFKL, PFKM, H6PD, PGLS, ST20, ALDH3B1, ALDH3A1, ALDH3B2, ALDH1A3